De Novo Triacylglycerol Biosynthesis TG(20:2(11Z,14Z)/20:1(11Z)/18:4(6Z,9Z,12Z,15Z)) (SMP0160315)

Organism: Bos taurus
Category: Metabolite Pathway / Metabolic
Propagated by homology from SMP0034665

Description
A triglyceride (TG, triacylglycerol, TAG, or triacylglyceride) is an ester derived from glycerol and three fatty acids. Triglycerides are the main constituents of body fat in humans and other animals, as well as vegetable fat. They are also present in the blood to enable the bidirectional transference of adipose fat and blood glucose from the liver, and are a major component of human skin oils. (Wikipedia) De novo biosynthesis of triglycerides is also known as the phosphatidic acid pathway, and it is mainly associated with the liver and adipose tissue. All membrane-localized enzymes are coloured dark green in the image. First, dihydroxyacetone phosphate (or glycerone phosphate) from glycolysis is used by the cytosolic enzyme glycerol-3-phosphate dehydrogenase [NAD(+)] to synthesize sn-glycerol 3-phosphate. Second, the mitochondrial outer membrane enzyme glycerol-3-phosphate acyltransferase esterifies an acyl-group to the sn-1 position of sn-glycerol 3-phosphate to form 1-acyl-sn-glycerol 3-phosphate (lysophosphatidic acid or LPA). The next three steps are localized to the endoplasmic reticulum membrane. The enzyme 1-acyl-sn-glycerol-3-phosphate acyltransferase converts LPA into phosphatidic acid (1,2-diacyl-sn-glycerol 3-phosphate) by esterifying an acyl-group to the sn-2 position of the glycerol backbone. Next, magnesium-dependent phosphatidate phosphatase catalyzes the conversion of phosphatidic acid into diacylglycerol. Last, the enzyme diacylglycerol O-acyltransferase synthesizes triacylglycerol from diacylglycerol and a fatty acyl-CoA.

Reactions among these elements
1. Dihydroxyacetone phosphate + NADH => Glycerol 3-phosphate + NAD; catalysed by Glycerol-3-phosphate dehydrogenase [NAD(+)], cytoplasmic (GPD1)
2. Eicosadienoyl-CoA + Glycerol 3-phosphate => Coenzyme A + LysoPA(20:2(11Z,14Z)/0:0); catalysed by Glycerol-3-phosphate acyltransferase (GNPAT)
3. LysoPA(20:2(11Z,14Z)/0:0) + Gondoyl-CoA => Coenzyme A + PA(20:2(11Z,14Z)/20:1(11Z)); catalysed by 1-Acyl-sn-glycerol-3-phosphate acyltransferase
4. PA(20:2(11Z,14Z)/20:1(11Z)) + Water => DG(20:2(11Z,14Z)/20:1(11Z)/0:0) + Phosphate; catalysed by Phosphatidate phosphatase
5. DG(20:2(11Z,14Z)/20:1(11Z)/0:0) + Stearidonoyl-CoA => TG(20:2(11Z,14Z)/20:1(11Z)/18:4(6Z,9Z,12Z,15Z)) + Coenzyme A; catalysed by Diacylglycerol O-acyltransferase

Proteins
Glycerol-3-phosphate dehydrogenase [NAD(+)], cytoplasmic (GPD1, Q5EA88)

Metabolites
Coenzyme A; DG(20:2(11Z,14Z)/20:1(11Z)/0:0); Dihydroxyacetone phosphate; Eicosadienoyl-CoA; Glycerol 3-phosphate; Gondoyl-CoA; Hydrogen Ion; LysoPA(20:2(11Z,14Z)/0:0); NAD; NADH; PA(20:2(11Z,14Z)/20:1(11Z)); Phosphate; Stearidonoyl-CoA; TG(20:2(11Z,14Z)/20:1(11Z)/18:4(6Z,9Z,12Z,15Z)); Water

References
PMID 16305752, PMID 16276094, PMID 11860120, PMID 19393038, PMID 11827942, PMID 12077321